Thiamine metabolism in Alistipes indistinctus (metagenomic species pangenome msp_0318)
Subsystem of Gut microbiome atlas model msp_0318, a genome-scale metabolic model of Alistipes indistinctus (metagenomic species pangenome msp_0318). It holds 7 reactions.
The model file names no subsystems; reactions are grouped by the subsystem or pathway that their identifiers have in BiGG, VMH, KEGG or MetaCyc, so a group may be only a fragment of its pathway.

reaction | equation | compartment | EC | gene rule | PMID
ATP:4-amino-5-hydroxymethyl-2-methylpyrimidine 5-phosphotransferase | ATP + Toxopyrimidine → ADP + 4-Amino-5-phosphomethyl-2-methylpyrimidine | cytosol | 2.7.1.49 | - | -
ATP:4-amino-2-methyl-5-phosphomethylpyrimidine phosphotransferase | ATP + 4-Amino-5-phosphomethyl-2-methylpyrimidine ⇌ ADP + 4-Amino-2-methyl-5-diphosphomethylpyrimidine | cytosol | 2.7.4.7 | - | -
2-Methyl-4-amino-5-hydroxymethylpyrimidine-diphosphate:4-methyl-5- | H+ + 4-Methyl-5--2-phosphoethyl-thiazole + 4-Amino-2-methyl-5-diphosphomethylpyrimidine ⇌ PPi + Thiamine phosphate | cytosol | 2.5.1.3 | - | -
ATP:thiamin-phosphate phosphotransferase | ATP + Thiamine phosphate ⇌ ADP + TPP | cytosol | 2.7.4.16 | - | -
Thiamin diphosphate phosphohydrolase | H2O + TPP → Phosphate + H+ + Thiamine phosphate | cytosol | 3.6.1.15 | - | -
thiamin phosphatase, extracellular | H2O + Thiamine phosphate → Phosphate + H+ + Thiamin | cytosol | 3.1.3.-, 3.1.3.2 | - | -
1-Deoxy-D-xylulose-5-phosphate pyruvate-lyase (carboxylating) | Pyruvate + H+ + Glyceraldehyde3-phosphate → CO2 + 1-deoxy-D-xylulose5-phosphate | cytosol | 2.2.1.7 | - | -